One subsystem of 2702.436 (emmamglass/bacterialvaginosis_interactions), a genome-scale metabolic model of Gardnerella vaginalis: 34 reactions and 34 genes.
The model file names no subsystems; reactions are grouped by the subsystem or pathway that their identifiers have in BiGG, VMH, KEGG or MetaCyc, so a group may be only a fragment of its pathway.
Identifiers like gvg:HMPREF0421_20759 are KEGG genes, often of other species, which seem to stand in for this genome's matching genes.

reaction | equation | compartment | EC | gene rule | PMID
ODCase | Orotidylic acid + H+ => CO2 + UMP | cytosol | 4.1.1.23 | gvg:HMPREF0421_20759 or gvg:HMPREF0421_20750 | -
Ump Kinase | ATP + H+ + UMP <=> ADP + UDP | cytosol | 2.7.4.14, 2.7.4.22, 2.7.4.4 | ske:Sked_19860 or gvg:HMPREF0421_20809 | -
Rxnqt-4150 | H2O + UMP => Uridine + Phosphate | cytosol | 3.1.3.5 | bih:BIP78_1623 | -
Uridine:Phosphate Alpha-D-Ribosyltransferase | Phosphate + Uridine <=> Uracil + Ribose 1-phosphate | cytosol | 2.4.2.2, 2.4.2.3 | atm:ANT_25940 | -
deoxyuridine:orthophosphate 2-deoxy-D-ribosyltransferase | Phosphate + Deoxyuridine <=> Uracil + deoxyribose-1-phosphate | cytosol | 2.4.2.1, 2.4.2.23, 2.4.2.3 | atm:ANT_25940 | -
UMP diphosphorylase | Uracil + PRPP => PPi + H+ + UMP | cytosol | 2.4.2.9 | gvg:HMPREF0421_20089 | -
dTTP:uridine 5'-phosphotransferase | Uridine + TTP <=> H+ + UMP + dTDP | cytosol | 2.7.1.48 | - | -
dUTP:uridine 5'-phosphotransferase | Uridine + dUTP <=> H+ + UMP + dUDP | cytosol | 2.7.1.48 | - | -
ATP:dUMP phosphotransferase | ATP + H+ + dUMP <=> ADP + dUDP | cytosol | 2.7.4.4, 2.7.4.9 | gvh:HMPREF9231_1283 | -
2'-Deoxyuridine 5'-diphosphate:oxidized-thioredoxin | UDP + trdrd <=> H2O + dUDP + trdox | cytosol | 1.17.4.1 | gvg:HMPREF0421_21333 or gvg:HMPREF0421_21332 or jpo:G7058_09485 or mev:Metev_0772 | -
Thioredoxin Reductase (Nadph) | trdox + NADPH + H+ <=> trdrd + NADP | cytosol | 1.6.4.5, 1.8.1.9 | gvg:HMPREF0421_20118 or psyh:D0S48_18060 or cmr:Cycma_1744 or tsm:ASU32_13775 | -
2'-Deoxycytidine diphosphate:oxidized-thioredoxin 2'-oxidoreductase | CDP + trdrd <=> H2O + dCDP + trdox | cytosol | 1.17.4.1 | gvg:HMPREF0421_21333 or gvg:HMPREF0421_21332 or jpo:G7058_09485 or mev:Metev_0772 | -
Cytidylate Kinase | dCMP + ATP + H+ <=> dCDP + ADP | cytosol | 2.7.4.14, 2.7.4.25 | ske:Sked_19860 | -
Thymidylate Kinase | dTMP + ATP + H+ <=> dTDP + ADP | cytosol | 2.7.4.12, 2.7.4.13, 2.7.4.9 | gvh:HMPREF9231_1283 | -
Cytidylate Kinase | CMP + ATP + H+ <=> CDP + ADP | cytosol | 2.7.4.14, 2.7.4.25 | ske:Sked_19860 | -
CARBPSYN-RXN | H2CO3 + H2O + 2 ATP + L-Glutamine => Carbamoylphosphate + 2 ADP + Phosphate + L-Glutamate + 2 H+ | cytosol | 6.3.5.5 | gvg:HMPREF0421_20758 or gvg:HMPREF0421_20757 or haxi:HAALTHF_04080n | -
ASPCARBTRANS-RXN | L-Aspartate + Carbamoylphosphate => Phosphate + H+ + N-Carbamoyl-L-aspartate | cytosol | 2.1.3.2 | gvg:HMPREF0421_20748 | -
Dihydroorotase | N-Carbamoyl-L-aspartate + H+ <=> H2O + S-Dihydroorotate | cytosol | 3.5.2.3 | gvg:HMPREF0421_20749 | -
(S)-Dihydroorotate:Nad+ Oxidoreductase | S-Dihydroorotate + NAD <=> Orotate + NADH + H+ | cytosol | 1.3.1.14, 1.3.3.2 | gvg:HMPREF0421_20752 | -
OPRT | PPi + H+ + Orotidylic acid <=> PRPP + Orotate | cytosol | 2.4.2.10 | gva:HMPREF0424_0921 or bla:BLA_0674 | -
(S)-dihydroorotate:quinone oxidoreductase | Chinone + S-Dihydroorotate <=> Quinol + Orotate | cytosol | 1.3.5.2 | gvh:HMPREF9231_1161 | -
Dctp Deaminase | dCTP + H2O + H+ <=> NH3 + dUTP | cytosol | 3.5.4.13 | gvh:HMPREF9231_0072 | -
Dutp Pyrophosphatase | dUTP + H2O => PPi + 2 H+ + dUMP | cytosol | 3.6.1.19, 3.6.1.23 | gvg:HMPREF0421_20624 or cst:CLOST_0588 or gvh:HMPREF9231_1158 | -
5,10-Methylenetetrahydrofolate:dUMP C-methyltransferase | 5-10-Methylenetetrahydrofolate + dUMP => Dihydrofolate + dTMP | cytosol | 2.1.1.45 | gvg:HMPREF0421_20547 | -
5'-nucleotidase (dTMP) | H2O + dTMP => Thymidine + Phosphate | cytosol | 3.1.3.35, 3.1.3.5 | bih:BIP78_1623 | -
5'-Nucleotidase (Dump) | H2O + dUMP => Deoxyuridine + Phosphate | cytosol | 3.1.3.5 | bih:BIP78_1623 | -
ATP:pseudouridine 5'-phosphotransferase | Pseudouridine + ATP <=> Pseudouridine 5'-phosphate + ADP + H+ | cytosol | 2.7.1.83 | gvg:HMPREF0421_21148 | -
5'-Nucleotidase (Dcmp) | H2O + dCMP => Deoxycytidine + Phosphate | cytosol | 3.1.3.-, 3.1.3.5 | bih:BIP78_1623 | -
Cytidine-5'-Monophosphate Phosphohydrolase | H2O + CMP => Cytidine + Phosphate | cytosol | 3.1.3.5, 3.1.3.91 | bih:BIP78_1623 | -
Cytidine-5'-Monophosphate Phosphoribohydrolase | H2O + CMP <=> Cytosine + alpha-D-Ribose 5-phosphate | cytosol | 3.2.2.10 | prag:EKN56_03970 | -
P1,P4-Bis(5'-Uridyl)-Tetraphosphate Uridylohydrolase | UppppU + H2O => UTP + H+ + UMP | cytosol | 3.6.1.17 | pas:Pars_2202 | -
CTP aminohydrolase | CTP + H2O + H+ <=> NH3 + UTP | cytosol | 3.5.4.13 | gvh:HMPREF9231_0072 | -
CTP synthase | H2O + ATP + L-Glutamine + UTP => ADP + Phosphate + L-Glutamate + CTP + 2 H+ | cytosol | 6.3.4.2 | gvg:HMPREF0421_21084 | -
Utp:Ammonia Ligase (Adp-Forming) | ATP + NH3 + UTP => ADP + Phosphate + CTP + 2 H+ | cytosol | 6.3.4.2 | gvg:HMPREF0421_21084 | -

Genes: gvh:HMPREF9231_1283, gvg:HMPREF0421_20547, gvg:HMPREF0421_20624, cst:CLOST_0588, gvh:HMPREF9231_1158, gvg:HMPREF0421_20759, gvg:HMPREF0421_20750, gvg:HMPREF0421_20118, psyh:D0S48_18060, cmr:Cycma_1744, tsm:ASU32_13775, gvg:HMPREF0421_20752, ske:Sked_19860, gvg:HMPREF0421_20809, gvg:HMPREF0421_20758, gvg:HMPREF0421_20757, haxi:HAALTHF_04080n, gvg:HMPREF0421_20749, gva:HMPREF0424_0921, bla:BLA_0674, gvh:HMPREF9231_0072, gvg:HMPREF0421_21333, gvg:HMPREF0421_21332, jpo:G7058_09485, mev:Metev_0772, gvg:HMPREF0421_20748, gvg:HMPREF0421_21084, gvg:HMPREF0421_21148, gvh:HMPREF9231_1161, bih:BIP78_1623, prag:EKN56_03970, pas:Pars_2202, atm:ANT_25940, gvg:HMPREF0421_20089

Subsystem: Pyrimidine metabolism